Cardiolipin Biosynthesis CL(18:2(9Z,12Z)/18:1(9Z)/14:0/20:5(5Z,8Z,11Z,14Z,17Z)) (SMP0657294)

Organism: Rattus norvegicus
Category: Metabolite Pathway / Metabolic

Summary
Cardiolipin (CL) is an important component of the inner mitochondrial membrane where it constitutes about 20% of the total lipid composition. It is essential for the optimal function of numerous enzymes that are involved in mitochondrial energy metabolism (Wikipedia). Cardiolipin biosynthesis occurs mainly in the mitochondria, but there also exists an alternative synthesis route for CDP-diacylglycerol that takes place in the endoplasmic reticulum. This second route may supplement this pathway. All membrane-localized enzymes are coloured dark green in the image. First, dihydroxyacetone phosphate (or glycerone phosphate) from glycolysis is used by the cytosolic enzyme glycerol-3-phosphate dehydrogenase [NAD(+)] to synthesize sn-glycerol 3-phosphate. Second, the mitochondrial outer membrane enzyme glycerol-3-phosphate acyltransferase esterifies an acyl-group to the sn-1 position of sn-glycerol 3-phosphate to form 1-acyl-sn-glycerol 3-phosphate (lysophosphatidic acid or LPA). Third, the enzyme 1-acyl-sn-glycerol-3-phosphate acyltransferase converts LPA into phosphatidic acid (PA or 1,2-diacyl-sn-glycerol 3-phosphate) by esterifying an acyl-group to the sn-2 position of the glycerol backbone. PA is then transferred to the inner mitochondrial membrane to continue cardiolipin synthesis. Fourth, magnesium-dependent phosphatidate cytidylyltransferase catalyzes the conversion of PA into CDP-diacylglycerol. Fifth, CDP-diacylglycerol--glycerol-3-phosphate 3-phosphatidyltransferase synthesizes phosphatidylglycerophosphate (PGP). Sixth, phosphatidylglycerophosphatase and protein-tyrosine phosphatase dephosphorylates PGP to form phosphatidylglycerol (PG). Last, cardiolipin synthase catalyzes the synthesis of cardiolipin by transferring a phosphatidyl group from a second CDP-diacylglycerol to PG. It requires a divalent metal cation cofactor.

References
PMID 15057822, PMID 22673903, PMID 15489334, PMID 15632090